Nitrogen metabolism in Fusobacterium varium ATCC 27725
Subsystem of 469618.10 (emmamglass/PATHGENN), a genome-scale metabolic model of Fusobacterium varium ATCC 27725. It holds 6 reactions and 17 genes.
The model file names no subsystems; reactions are grouped by the subsystem or pathway that their identifiers have in BiGG, VMH, KEGG or MetaCyc, so a group may be only a fragment of its pathway.
Identifiers like ful:C4N20_08085 are KEGG genes, often of other species, which seem to stand in for this genome's matching genes.

1. Nitrile aminohydrolase (rxn00388_c), EC 3.5.5.1, 3.5.5.2, 3.5.5.5
   R-CN + 2 H2O <=> Carboxylic acid + NH3  (cytosol)
   Genes: ful:C4N20_08085 or gms:SOIL9_79060

2. reduced ferredoxin:dinitrogen oxidoreductase (ATP-hydrolysing) (rxn06874_c), EC 1.18.6.1
   N2 + 16 H2O + 16 ATP + 8 Reducedferredoxin <=> H2 + 16 ADP + 16 Phosphate + 2 NH3 + 6 H+ + 8 Oxidizedferredoxin  (cytosol)
   Genes: fnt:HMPREF0405_00340 or geo:Geob_2467 or dwd:DSCW_30950 or fhw:RN87_10125

3. Hydroxylamine Reductase (Nadh) (rxn27936_c), EC 1.7.1.10, 1.7.99.1
   Hydroxylamine + NADH + 2 H+ => H2O + NAD + NH3  (cytosol)
   Genes: mew:MSWAN_2151 or capr:EQM14_10115 or fva:FV113G1_13630

4. ATP:carbamate phosphotransferase (rxn01016_c), EC 2.7.2.2
   Carbamate + ATP <=> ADP + Carbamoylphosphate  (cytosol)
   Genes: fva:FV113G1_24590 or fva:FV113G1_24580

5. ethylnitronate:oxygen 2-oxidoreductase (nitrite-forming) (rxn14250_c), EC 1.13.12.16
   Ethylnitronate + O2 + H+ + FMNH2 <=> H2O + FMN + Acetaldehyde + Nitrite  (cytosol)
   Genes: abut:Ami103574_14870 or ful:C4N20_10290 or hals:D7D81_04600

6. ammonium-hydroxide:NADP+ oxidoreductase (rxn14028_c), EC 1.7.1.4
   Nitrite + 3 NADH + 4 H+ => NH4OH + H2O + 3 NAD  (cytosol)
   Genes: fva:FV113G1_06790 or dal:Dalk_2354 or hpk:Hprae_0884